Escherichia coli SE11 (cgj-tang/MAMBO_MCMC_run): Biotin metabolism
Organism: Escherichia coli SE11
11 reactions and 5 genes.
The model file names no subsystems; reactions are grouped by the subsystem or pathway that their identifiers have in BiGG, VMH, KEGG or MetaCyc, so a group may be only a fragment of its pathway.

- Biotinyl-5'-AMP + Diphosphate => ATP + Biotin + proton in the cytosol. biotin-[acetyl-CoA-carboxylase] ligase, irreversible (EC 6.2.1.11, 6.3.4.9, 6.3.4.10, 6.3.4.11, 6.3.4.15), encoded by 6666666.59080.peg.4495 [g226].
- Holocarboxylase (biotin covalent bound to Lys residue of apoC) + ATP + Bicarbonate => ADP + Carboxybiotin-carboxyl-carrier protein + proton + hydrogenphosphate in the cytosol. biotin-carboxyl-carrier-protein:carbon-dioxide ligase (ADP-forming), encoded by 6666666.59080.peg.3754 [g231] and 6666666.59080.peg.3755 [g232] and 6666666.59080.peg.4495 [g226] and 6666666.59080.peg.4495 [g226].
- proton + Malonyl-[acyl-carrier protein] + Malonyl-CoA methyl ester => 3-ketoglutaryl-ACP methyl ester + carbon dioxide + Coenzyme A in the cytosol. Malonyl-CoA condensation catalyzed by FabH, encoded by 6666666.59080.peg.957 [g10].
- 3-ketoglutaryl-ACP methyl ester + proton + Nicotinamide adenine dinucleotide phosphate - reduced => 3-hydroxyglutaryl-ACP methyl ester + Nicotinamide adenine dinucleotide phosphate in the cytosol. 3-ketoacyl-ACP-reductase (FabG), encoded by 6666666.59080.peg.957 [g10].
- 3-hydroxyglutaryl-ACP methyl ester => Enoylglutaryl-ACP methyl ester + Water in the cytosol. 3-hydroxyacyl-ACP-dehydratase (FabZ), encoded by 6666666.59080.peg.957 [g10].
- Enoylglutaryl-ACP methyl ester + proton + Nicotinamide adenine dinucleotide phosphate - reduced => Glutaryl-ACP methyl ester + Nicotinamide adenine dinucleotide phosphate in the cytosol. Enoyl-ACP-reductase (FabI), encoded by 6666666.59080.peg.957 [g10].
- Glutaryl-ACP methyl ester + proton + Malonyl-[acyl-carrier protein] => 3-ketopimeloyl-ACP methyl ester + acyl carrier protein + carbon dioxide in the cytosol. Glutaryl-ACP condensation catalyzed by FabB or FabF, encoded by 6666666.59080.peg.957 [g10].
- 3-ketopimeloyl-ACP methyl ester + proton + Nicotinamide adenine dinucleotide phosphate - reduced => 3-hydroxypimeloyl-ACP methyl ester + Nicotinamide adenine dinucleotide phosphate in the cytosol. 3-ketoacyl-ACP-reductase (FabG), encoded by 6666666.59080.peg.957 [g10].
- 3-hydroxypimeloyl-ACP methyl ester => Enoylpimeloyl-ACP methyl ester + Water in the cytosol. 3-hydroxyacyl-ACP-dehydratase (FabZ), encoded by 6666666.59080.peg.957 [g10].
- Enoylpimeloyl-ACP methyl ester + proton + Nicotinamide adenine dinucleotide phosphate - reduced => Nicotinamide adenine dinucleotide phosphate + Pimeloyl-ACP methyl ester in the cytosol. Enoyl-ACP-reductase (FabI), encoded by 6666666.59080.peg.957 [g10].
- Water + Pimeloyl-ACP methyl ester => proton + methanol + Pimeloyl-ACP in the cytosol. Cleavage of ester from pimeloyl-ACP methyl ester (BioH) (EC 3.1.1.85), encoded by 6666666.59080.peg.3846 [g876].